Lysine biosynthesis in Lactiplantibacillus plantarum
Subsystem of Lactobacillus plantarum strain RI-515 (Tjmoutinho/Lactobacillus), a genome-scale metabolic model of Lactiplantibacillus plantarum. It holds 7 reactions and 4 genes.
The model file names no subsystems; reactions are grouped by the subsystem or pathway that their identifiers have in BiGG, VMH, KEGG or MetaCyc, so a group may be only a fragment of its pathway.

1. N6-Acetyl-LL-2,6-diaminoheptanedioate amidohydrolase (rxn01972_c), EC 3.5.1.47
   H2O + N-acetyl-LL-2,6-diaminopimelate <=> Acetate + LL-2,6-Diaminopimelate  (cytosol)
   Genes: 1590_._376_._peg_._483

2. LL-2,6-Diaminoheptanedioate 2-epimerase (rxn01974_c), EC 5.1.1.7
   LL-2,6-Diaminopimelate <=> meso-2,6-Diaminopimelate  (cytosol)
   Genes: 1590_._376_._peg_._3095

3. meso-2,6-diaminoheptanedioate carboxy-lyase (L-lysine-forming) (rxn00313_c), EC 4.1.1.20
   H+ + meso-2,6-Diaminopimelate <=> CO2 + L-Lysine  (cytosol)
   Genes: 1590_._376_._peg_._24

4. UDP-N-acetylmuramoyl-L-alanyl-D-glutamate:(L)-meso-2,6-diaminoheptanedioate gamma-ligase (ADP-forming) (rxn02011_c), EC 6.3.2.13
   ATP + meso-2,6-Diaminopimelate + UDP-N-acetylmuramoyl-L-alanyl-D-glutamate => ADP + Phosphate + H+ + UDP-N-acetylmuramoyl-L-alanyl-D-gamma-glutamyl-meso-2-6-diaminopimelate  (cytosol)

5. UDP-N-acetylmuramoyl-L-alanyl-D-glutamyl-meso-2,6-diaminoheptanedioate:D-alanyl-D-alanine ligase(ADP-forming) (rxn03164_c), EC 6.3.2.10, 6.3.2.15
   ATP + Ala-Ala + UDP-N-acetylmuramoyl-L-alanyl-D-gamma-glutamyl-meso-2-6-diaminopimelate => ADP + Phosphate + H+ + UDP-N-acetylmuramoyl-L-alanyl-D-glutamyl-6-carboxy-L-lysyl-D-alanyl- D-alanine  (cytosol)

6. rxn03012 (rxn03012_c), EC 3.5.99.-
   L-2-Amino-6-oxopimelate => H2O + H+ + tetrahydrodipicolinate  (cytosol)

7. Acetyl-CoA:L-2,3,4,5-tetrahydrodipicolinate N2-acetyltransferase (rxn03030_c), EC 2.3.1.89
   H2O + Acetyl-CoA + tetrahydrodipicolinate <=> CoA + L-2-Acetamido-6-oxopimelate  (cytosol)
   Genes: 1590_._376_._peg_._482